One subsystem of F_prausnitzii_A2165 (cumbof/muODE), a genome-scale metabolic model of an organism or community that the file does not name: 38 reactions and 2 genes.

1. Succinyl-CoA:acetyl-CoA C-acyltransferase, EC 2.3.1.16, 2.3.1.9
   CoA + 3-Oxoadipyl-CoA => Acetyl-CoA + Succinyl-CoA  (cytosol)
   Genes: CP022479_1_355

2. acetyl-CoA:propanoyl-CoA 2-C-acetyltransferase, EC 2.3.1.16, 2.3.1.9
   Acetyl-CoA + Propionyl-CoA <=> CoA + 2-Methylacetoacetyl-CoA  (cytosol)
   Genes: CP022479_1_355

3. butanoyl-CoA:acetyl-CoA C-butanoyltransferase, EC 2.3.1.16, 2.3.1.9
   Acetyl-CoA + Butyryl-CoA <=> CoA + 3-Oxohexanoyl-CoA  (cytosol)
   Genes: CP022479_1_355

4. (S)-Hydroxyhexanoyl-CoA:NAD+ oxidoreductase, EC 1.1.1.35
   NAD + (S)-Hydroxyhexanoyl-CoA <=> H+ + NADH + 3-Oxohexanoyl-CoA  (cytosol)
   Genes: CP022479_1_353

5. Octanoyl-CoA:acetyl-CoA C-acyltransferase, EC 2.3.1.16, 2.3.1.9
   Acetyl-CoA + Octanoyl-CoA <=> CoA + 3-Oxodecanoyl-CoA  (cytosol)
   Genes: CP022479_1_355

6. (S)-Hydroxydecanoyl-CoA:NAD+ oxidoreductase, EC 1.1.1.35
   NAD + (S)-Hydroxydecanoyl-CoA <=> H+ + NADH + 3-Oxodecanoyl-CoA  (cytosol)
   Genes: CP022479_1_353

7. myristoyl-CoA:acetylCoA C-myristoyltransferase, EC 2.3.1.16, 2.3.1.9
   Acetyl-CoA + Myristoyl-CoA <=> CoA + 3-Oxopalmitoyl-CoA  (cytosol)
   Genes: CP022479_1_355

8. (S)-3-Hydroxyhexadecanoyl-CoA:NAD+ oxidoreductase, EC 1.1.1.35
   NAD + (S)-3-Hydroxyhexadecanoyl-CoA <=> H+ + NADH + 3-Oxopalmitoyl-CoA  (cytosol)
   Genes: CP022479_1_353

9. Decanoyl-CoA:acetyl-CoA C-acyltransferase, EC 2.3.1.16, 2.3.1.9
   Acetyl-CoA + Decanoyl-CoA <=> CoA + 3-Oxododecanoyl-CoA  (cytosol)
   Genes: CP022479_1_355

10. (S)-3-Hydroxydodecanoyl-CoA:NAD+ oxidoreductase, EC 1.1.1.35
   NAD + (S)-3-Hydroxydodecanoyl-CoA <=> H+ + NADH + 3-Oxododecanoyl-CoA  (cytosol)
   Genes: CP022479_1_353

11. Hexanoyl-CoA:acetyl-CoA C-acyltransferase, EC 2.3.1.16, 2.3.1.9
   Acetyl-CoA + Hexanoyl-CoA <=> CoA + 3-Oxooctanoyl-CoA  (cytosol)
   Genes: CP022479_1_355

12. (S)-Hydroxyoctanoyl-CoA:NAD+ oxidoreductase, EC 1.1.1.35
   NAD + (S)-Hydroxyoctanoyl-CoA <=> H+ + NADH + 3-Oxooctanoyl-CoA  (cytosol)
   Genes: CP022479_1_353

13. rxn03796, EC 2.3.1.16, 2.3.1.9
   CoA + Benzoyl acetyl-CoA <=> H+ + Acetyl-CoA + Benzoyl-CoA  (cytosol)
   Genes: CP022479_1_355

14. Acyl-CoA:acetyl-CoA C-acyltransferase, EC 2.3.1.16, 2.3.1.9
   Acetyl-CoA + Acyl-CoA <=> CoA + 3-Oxoacyl-CoA  (cytosol)
   Genes: CP022479_1_355

15. (3S)-3-Hydroxyacyl-CoA:NAD+ oxidoreductase, EC 1.1.1.35
   NAD + (S)-3-Hydroxyacyl-CoA <=> H+ + NADH + 3-Oxoacyl-CoA  (cytosol)
   Genes: CP022479_1_353

16. Lauroyl-CoA:acetyl-CoA C-acyltransferase, EC 2.3.1.16, 2.3.1.9
   Acetyl-CoA + Lauroyl-CoA <=> CoA + 3-Oxotetradecanoyl-CoA  (cytosol)
   Genes: CP022479_1_355

17. (S)-3-Hydroxytetradecanoyl-CoA:NAD+ oxidoreductase, EC 1.1.1.35
   H+ + NADH + 3-Oxotetradecanoyl-CoA => NAD + (S)-3-Hydroxytetradecanoyl-CoA  (cytosol)
   Genes: CP022479_1_353

18. rxn07681, EC 2.3.1.16, 2.3.1.9
   Acetyl-CoA + OPC6-CoA <=> CoA + 3-Oxo-OPC8-CoA  (cytosol)
   Genes: CP022479_1_355

19. rxn07680, EC 1.1.1.35
   NAD + 3-Hydroxy-OPC8-CoA <=> H+ + NADH + 3-Oxo-OPC8-CoA  (cytosol)
   Genes: CP022479_1_353

20. rxn07685, EC 2.3.1.16, 2.3.1.9
   Acetyl-CoA + OPC4-CoA <=> CoA + 3-Oxo-OPC6-CoA  (cytosol)
   Genes: CP022479_1_355

21. rxn07684, EC 1.1.1.35
   NAD + 3-Hydroxy-OPC6-CoA <=> H+ + NADH + 3-Oxo-OPC6-CoA  (cytosol)
   Genes: CP022479_1_353

22. rxn07689, EC 2.3.1.16, 2.3.1.9
   Acetyl-CoA + (+)-7-Isojasmonic acid CoA <=> CoA + 3-Oxo-OPC4-CoA  (cytosol)
   Genes: CP022479_1_355

23. rxn07688, EC 1.1.1.35
   NAD + 3-Hydroxy-OPC4-CoA <=> H+ + NADH + 3-Oxo-OPC4-CoA  (cytosol)
   Genes: CP022479_1_353

24. rxn07727, EC 2.3.1.16, 2.3.1.9
   Acetyl-CoA + (4Z,7Z,10Z,13Z,16Z,19Z)-Docosahexaenoyl-CoA <=> CoA + (6Z,9Z,12Z,15Z,18Z,21Z)-3-Oxotetracosahexa-6,9,12,15,18,21-enoyl-CoA  (cytosol)
   Genes: CP022479_1_355

25. rxn07743, EC 2.3.1.16, 2.3.1.9
   Acetyl-CoA + (4Z,7Z,10Z,13Z,16Z)-Docosapentaenoyl-CoA <=> CoA + (6Z,9Z,12Z,15Z,18Z)-3-Oxotetracosapenta-6,9,12,15,18-enoyl-CoA  (cytosol)
   Genes: CP022479_1_355

26. 7-methyl-3-oxo-6-octenoyl-CoA:acetyl-CoA C-acyltransferase, EC 2.3.1.16, 2.3.1.9
   CoA + 7-Methyl-3-oxo-6-octenoyl-CoA <=> Acetyl-CoA + 5-Methylhex-4-enoyl-CoA  (cytosol)
   Genes: CP022479_1_355

27. 3-methylcrotonyl-CoA:acetyl-CoA C-acyltransferase, EC 2.3.1.16, 2.3.1.9
   CoA + 5-Methyl-3-oxo-4-hexenoyl-CoA <=> H+ + Acetyl-CoA + Dimethylacryloyl-CoA  (cytosol)
   Genes: CP022479_1_355

28. (S)-3-Hydroxybutanoyl-CoA:NAD+ oxidoreductase, EC 1.1.1.35
   NAD + (S)-3-Hydroxybutyryl-CoA <=> H+ + NADH + Acetoacetyl-CoA  (cytosol)
   Genes: CP022479_1_353

29. 3alpha,7alpha,24-trihydroxy-5beta-cholestanoyl-CoA:NAD+ oxidoreductase, EC 1.1.1.35
   NAD + 3alpha,7alpha,24-Trihydroxy-5beta-cholestanoyl-CoA <=> H+ + NADH + 3alpha,7alpha-Dihydroxy-5beta-24-oxocholestanoyl-CoA  (cytosol)
   Genes: CP022479_1_353

30. acetyl-CoA C-acyltransferase, putative / 3-ketoacyl-CoA thiolase, putative, EC 2.3.1.16, 2.3.1.9
   CoA + 3alpha,7alpha-Dihydroxy-5beta-24-oxocholestanoyl-CoA => Propionyl-CoA + Chenodeoxyglycocholoyl-CoA  (cytosol)
   Genes: CP022479_1_355

31. 3alpha,7alpha,12alpha,24-tetrahydroxy-5beta-cholestanoyl-CoA:NAD+ oxidoreductase, EC 1.1.1.35
   NAD + 3alpha,7alpha,12alpha,24-Tetrahydroxy-5beta-cholestanoyl-CoA <=> H+ + NADH + 3alpha,7alpha,12alpha-Trihydroxy-5beta-24-oxocholestanoyl-CoA  (cytosol)
   Genes: CP022479_1_353

32. 3alpha,7alpha,12alpha,24-tetrahydroxy-5beta-cholestanoyl-CoA:NAD+ oxidoreductase, EC 1.1.1.35
   NAD + (24R,25R)-3alpha,7alpha,12alpha,24-Tetrahydroxy-5beta-cholestan-26- oyl-CoA <=> H+ + NADH + 3alpha,7alpha,12alpha-Trihydroxy-5beta-24-oxocholestanoyl-CoA  (cytosol)
   Genes: CP022479_1_353

33. (3S)-3-Hydroxyacyl-CoA:NAD+ oxidoreductase, EC 1.1.1.35
   NAD + (Hydroxymethylphenyl)succinyl-CoA <=> H+ + NADH + Benzoylsuccinyl-CoA  (cytosol)
   Genes: CP022479_1_353

34. (S)-3-hydroxyacyl-CoA:NAD+ oxidoreductase, EC 1.1.1.35
   H+ + NADH + 3-Oxoadipyl-CoA => NAD + (3S)-3-Hydroxyadipyl-CoA  (cytosol)
   Genes: CP022479_1_353

35. 3-hydroxy-5-methylhex-4-enoyl-CoA:NAD+ oxidoreductase, EC 1.1.1.35
   NAD + 3-Hydroxy-5-methylhex-4-enoyl-CoA <=> H+ + NADH + 5-Methyl-3-oxo-4-hexenoyl-CoA  (cytosol)
   Genes: CP022479_1_353

36. 3-hydroxyacyl-CoA dehydrogenase (3-oxooctadecanoyl-CoA), EC 1.1.1.35
   NAD + (S)-3-Hydroxyoctadecanoyl-CoA => H+ + NADH + 3-Oxostearoyl-CoA  (cytosol)
   Genes: CP022479_1_353

37. 3-ketoacyl-CoA thiolase, EC 2.3.1.16, 2.3.1.9
   CoA + 3-Oxostearoyl-CoA => H+ + Acetyl-CoA + Palmitoyl-CoA  (cytosol)
   Genes: CP022479_1_355

38. 3-Hydroxy-2-methylpropanoate:NAD+ oxidoreductase, EC 1.1.1.35
   NAD + (2R)-3-hydroxy-2-methylpropanoate <=> H+ + NADH + (2S)-2-methyl-3-oxopropanoate  (cytosol)
   Genes: CP022479_1_353

Genes: CP022479_1_355, CP022479_1_353

Subsystem: androstenedione degradation II (anaerobic)